Alanine and aspartate metabolism in Porphyromonas uenonis 60 3
Subsystem of AGORA2 Porphyromonas uenonis 60 3, a genome-scale metabolic model of Porphyromonas uenonis 60 3, version 2.01. It holds 5 reactions and 4 genes.
Reactions are grouped by the subsystem they have in other AGORA2 strains.

reaction | equation | compartment | EC | gene rule | PMID
ALAR: Alanine Racemase | L-alanine <-> D-alanine | cytoplasm | 5.1.1.1 | 596327.3.861.peg | -
ALAALA: D-alanine--D-alanine ligase (EC 6.3.2.4) | 2 D-alanine + ATP -> ADP + D-Alanyl-D-alanine + H+ + phosphate | cytoplasm | 6.3.2.4 | - | -
ARGSL: Argininosuccinate Lyase | N(omega)-(L-Arginino)succinate <-> L-arginine + Fumarate | cytoplasm | 4.3.2.1 | 596327.3.354_25.peg | -
r0127: L-Asparagine Amidohydrolase / Cyanoamino Acid Metabolism / Nitrogen Metabolism Ec:3.5.1.1 Ec:3.5.1.38 | L-asparagine + H2O -> L-aspartate + Ammonium | cytoplasm | 3.5.1.38 | 596327.3.820_16.peg | -
ASPT: L-aspartase | L-aspartate -> Fumarate + Ammonium | cytoplasm | 4.3.1.1 | 596327.3.peg.976 | -

Genes: 596327.3.861.peg, 596327.3.354_25.peg, 596327.3.peg.976, 596327.3.820_16.peg